BA (cumbof/muODE), a genome-scale metabolic model of an organism or community that the file does not name: subsystems with one or two reactions (part 1 of 2)

1. diphosphate phosphohydrolase, EC 3.6.1.1
   H2O + PPi → 2 Phosphate + H+  (cytosol)
   Genes: AP009256_1_1497 or AP009256_1_1597
2. Triphosphate phosphohydrolase, EC 3.6.1.1
   H2O + Triphosphate → PPi + Phosphate + H+  (cytosol)
   Genes: AP009256_1_1497 or AP009256_1_1597
Subsystem: PPI-HYD

1. glyoxylate carboxy-lyase (dimerizing; tartronate-semialdehyde-forming), EC 4.1.1.47
   H+ + 2 Glyoxalate → CO2 + Tartronate semialdehyde  (cytosol)
   Genes: AP009256_1_230
2. ATP:(R)-glycerate 2-phosphotransferase, EC 2.7.1.165
   ATP + Glycerate → H+ + ADP + 2-Phospho-D-glycerate  (cytosol)
   Genes: AP009256_1_1243
Subsystem: glycolate and glyoxylate degradation I

1. ATP phosphohydrolase (protein-secreting), EC 7.1.2.2
   H2O + ATP → Phosphate + H+ + ADP  (cytosol)
   Genes: AP009256_1_1484 or AP009256_1_1642
2. Na+ F1FO ATP synthase, EC 7.2.2.1
   Phosphate [cytosol] + H+ [cytosol] + ADP [cytosol] + 4 Na+ [extracellular space] → H2O [cytosol] + ATP [cytosol] + 4 Na+ [cytosol]
   Genes: AP009256_1_1484
Subsystem: NA-F0F1ATPSYN

1. ATP phosphohydrolase (protein-secreting), EC 7.1.2.2
   H2O + ATP → Phosphate + H+ + ADP  (cytosol)
   Genes: AP009256_1_1484 or AP009256_1_1642
2. phosphate-transporting ATPase, EC 7.3.2.1
   H2O [cytosol] + ATP [cytosol] + Phosphate [extracellular space] → 2 Phosphate [cytosol] + H+ [cytosol] + ADP [cytosol]
   Genes: AP009256_1_1121 or AP009256_1_287 or AP009256_1_290
Subsystem: PI-ABC-TRANS

1. ATP phosphohydrolase (protein-secreting), EC 7.1.2.2
   H2O + ATP → Phosphate + H+ + ADP  (cytosol)
   Genes: AP009256_1_1484 or AP009256_1_1642
Subsystem: arsenate detoxification III (mycothiol)

1. ATP phosphohydrolase (protein-secreting), EC 7.1.2.2
   H2O + ATP → Phosphate + H+ + ADP  (cytosol)
   Genes: AP009256_1_1484 or AP009256_1_1642
Subsystem: poly(ribitol phosphate) wall teichoic acid biosynthesis I (B. subtilis)

1. ATP phosphohydrolase (protein-secreting), EC 7.1.2.2
   H2O + ATP → Phosphate + H+ + ADP  (cytosol)
   Genes: AP009256_1_1484 or AP009256_1_1642
Subsystem: poly(ribitol phosphate) wall teichoic acid biosynthesis II (S. aureus)

1. ATP phosphohydrolase (protein-secreting), EC 7.1.2.2
   H2O + ATP → Phosphate + H+ + ADP  (cytosol)
   Genes: AP009256_1_1484 or AP009256_1_1642
Subsystem: poly(3-O-beta-D-glucopyranosyl-N-acetylgalactosamine 1-phosphate) wall teichoic acid biosynthesis

1. ATP phosphohydrolase (protein-secreting), EC 7.1.2.2
   H2O + ATP → Phosphate + H+ + ADP  (cytosol)
   Genes: AP009256_1_1484 or AP009256_1_1642
Subsystem: arsenate detoxification II

1. ATP phosphohydrolase (protein-secreting), EC 7.1.2.2
   H2O + ATP → Phosphate + H+ + ADP  (cytosol)
   Genes: AP009256_1_1484 or AP009256_1_1642
2. ATP phosphohydrolase (molybdate-importing), EC 3.6.3.29, 3.A.1.8.-
   H2O [cytosol] + ATP [cytosol] + Molybdate [extracellular space] → Phosphate [cytosol] + H+ [cytosol] + ADP [cytosol] + Molybdate [cytosol]
Subsystem: molybdenum cofactor biosynthesis

1. ATP phosphohydrolase (protein-secreting), EC 7.1.2.2
   H2O + ATP → Phosphate + H+ + ADP  (cytosol)
   Genes: AP009256_1_1484 or AP009256_1_1642
Subsystem: roxarsone degradation I

1. ATP phosphohydrolase (protein-secreting), EC 7.1.2.2
   H2O + ATP → Phosphate + H+ + ADP  (cytosol)
   Genes: AP009256_1_1484 or AP009256_1_1642
2. phosphate-transporting ATPase, EC 7.3.2.1
   H2O [cytosol] + ATP [cytosol] + Phosphate [extracellular space] → 2 Phosphate [cytosol] + H+ [cytosol] + ADP [cytosol]
   Genes: AP009256_1_1121 or AP009256_1_287 or AP009256_1_290
Subsystem: arsenate detoxification I

1. ATP phosphohydrolase (protein-secreting), EC 7.1.2.2
   H2O + ATP → Phosphate + H+ + ADP  (cytosol)
   Genes: AP009256_1_1484 or AP009256_1_1642
Subsystem: PWY-8421

1. ATP phosphohydrolase (protein-secreting), EC 7.1.2.2
   H2O + ATP → Phosphate + H+ + ADP  (cytosol)
   Genes: AP009256_1_1484 or AP009256_1_1642
Subsystem: PWY-8422

1. ATP phosphohydrolase (protein-secreting), EC 7.1.2.2
   H2O + ATP → Phosphate + H+ + ADP  (cytosol)
   Genes: AP009256_1_1484 or AP009256_1_1642
Subsystem: PWY-8423

1. ATP phosphohydrolase (protein-secreting), EC 7.1.2.2
   H2O + ATP → Phosphate + H+ + ADP  (cytosol)
   Genes: AP009256_1_1484 or AP009256_1_1642
Subsystem: PWY2B4Q-9

1. ATP phosphohydrolase (protein-secreting), EC 7.1.2.2
   H2O + ATP → Phosphate + H+ + ADP  (cytosol)
   Genes: AP009256_1_1484 or AP009256_1_1642
Subsystem: poly(glycerol phosphate) wall teichoic acid biosynthesis

1. L-Glutamate:NADP+ oxidoreductase (transaminating), EC 1.4.1.13
   H+ + NADPH + 2-Oxoglutarate + L-Glutamine → NADP + 2 L-Glutamate  (cytosol)
   Genes: AP009256_1_774 and AP009256_1_775
2. L-Glutamate:NADP+ oxidoreductase (deaminating), EC 1.4.1.3, 1.4.1.4
   H2O + NADP + L-Glutamate ⇌ H+ + NADPH + 2-Oxoglutarate + NH3  (cytosol)
   Genes: (AP009256_1_774 and AP009256_1_775) or AP009256_1_8
Subsystem: L-glutamine degradation II

1. ATP:nicotinamide-nucleotide adenylyltransferase, EC 2.7.7.18
   ATP + Nicotinamide ribonucleotide ⇌ PPi + NAD  (cytosol)
   Genes: AP009256_1_936
2. ATP:nicotinamide-nucleotide adenylyltransferase, EC 2.7.7.18
   ATP + Nicotinate ribonucleotide ⇌ PPi + Deamido-NAD  (cytosol)
   Genes: AP009256_1_936
Subsystem: NAD biosynthesis III (from nicotinamide)

1. ATP:nicotinamide-nucleotide adenylyltransferase, EC 2.7.7.18
   ATP + Nicotinamide ribonucleotide ⇌ PPi + NAD  (cytosol)
   Genes: AP009256_1_936
2. ATP:nicotinamide-nucleotide adenylyltransferase, EC 2.7.7.18
   ATP + Nicotinate ribonucleotide ⇌ PPi + Deamido-NAD  (cytosol)
   Genes: AP009256_1_936
Subsystem: NAD salvage pathway IV (from nicotinamide riboside)

1. Carbon-dioxide:ammonia ligase (ADP-forming,carbamate-phosphorylating), EC 6.3.4.16
   H2O + CO2 + 2 ATP + NH3 → Phosphate + 3 H+ + 2 ADP + Carbamoylphosphate  (cytosol)
   Genes: AP009256_1_556
Subsystem: guadinomine B biosynthesis

1. ATP:L-methionine S-adenosyltransferase, EC 2.5.1.6
   H2O + ATP + L-Methionine → PPi + Phosphate + H+ + S-Adenosyl-L-methionine  (cytosol)
   Genes: AP009256_1_561
2. ATP:L-selenomethione S-adenosyltransferase, EC 2.5.1.6
   H2O + ATP + Selenomethionine → PPi + Phosphate + H+ + Se-Adenosylselenomethionine  (cytosol)
   Genes: AP009256_1_561
Subsystem: L-methionine degradation I (to L-homocysteine)

1. ATP:L-methionine S-adenosyltransferase, EC 2.5.1.6
   H2O + ATP + L-Methionine → PPi + Phosphate + H+ + S-Adenosyl-L-methionine  (cytosol)
   Genes: AP009256_1_561
2. ATP:L-selenomethione S-adenosyltransferase, EC 2.5.1.6
   H2O + ATP + Selenomethionine → PPi + Phosphate + H+ + Se-Adenosylselenomethionine  (cytosol)
   Genes: AP009256_1_561
Subsystem: S-adenosyl-L-methionine biosynthesis

1. Acetyl-CoA:formate C-acetyltransferase, EC 2.3.1.54
   Pyruvate + CoA → Acetyl-CoA + Formate  (cytosol)
   Genes: AP009256_1_1034
2. propanoyl-CoA:formate C-propanoyltransferase, EC 2.3.1.54
   CoA + 2-Oxobutyrate → Formate + Propionyl-CoA  (cytosol)
   Genes: AP009256_1_1034
Subsystem: reductive monocarboxylic acid cycle

1. (R)-Malate:NAD+ oxidoreductase (decarboxylating), EC 1.1.1.83
   NAD + D-Malate → CO2 + Pyruvate + NADH  (cytosol)
   Genes: AP009256_1_1392
Subsystem: gentisate degradation II

1. (R)-Malate:NAD+ oxidoreductase (decarboxylating), EC 1.1.1.83
   NAD + D-Malate → CO2 + Pyruvate + NADH  (cytosol)
   Genes: AP009256_1_1392
Subsystem: D-malate degradation

1. L-serine ammonia-lyase, EC 4.3.1.19
   L-Serine → Pyruvate + NH3  (cytosol)
   Genes: AP009256_1_1619
2. 2-iminopropanoate deaminase, EC 3.5.99.10
   H2O + 2-iminiopropanoate → Pyruvate + NH3  (cytosol)
Subsystem: L-serine degradation

1. acetaldehyde:NAD+ oxidoreductase (CoA-acetylating), EC 1.2.1.10
   NAD + CoA + Acetaldehyde ⇌ H+ + NADH + Acetyl-CoA  (cytosol)
   Genes: AP009256_1_330
2. butanal:NAD+ oxidoreductase (CoA-acylating), EC 1.2.1.10
   NAD + CoA + Butanal ⇌ H+ + NADH + Butyryl-CoA  (cytosol)
   Genes: AP009256_1_330
Subsystem: 2-aminoethylphosphonate degradation I

1. acetaldehyde:NAD+ oxidoreductase (CoA-acetylating), EC 1.2.1.10
   NAD + CoA + Acetaldehyde ⇌ H+ + NADH + Acetyl-CoA  (cytosol)
   Genes: AP009256_1_330
2. butanal:NAD+ oxidoreductase (CoA-acylating), EC 1.2.1.10
   NAD + CoA + Butanal ⇌ H+ + NADH + Butyryl-CoA  (cytosol)
   Genes: AP009256_1_330
Subsystem: 2-hydroxypenta-2,4-dienoate degradation

1. acetaldehyde:NAD+ oxidoreductase (CoA-acetylating), EC 1.2.1.10
   NAD + CoA + Acetaldehyde ⇌ H+ + NADH + Acetyl-CoA  (cytosol)
   Genes: AP009256_1_330
2. butanal:NAD+ oxidoreductase (CoA-acylating), EC 1.2.1.10
   NAD + CoA + Butanal ⇌ H+ + NADH + Butyryl-CoA  (cytosol)
   Genes: AP009256_1_330
Subsystem: triethylamine degradation

1. acetaldehyde:NAD+ oxidoreductase (CoA-acetylating), EC 1.2.1.10
   NAD + CoA + Acetaldehyde ⇌ H+ + NADH + Acetyl-CoA  (cytosol)
   Genes: AP009256_1_330
2. butanal:NAD+ oxidoreductase (CoA-acylating), EC 1.2.1.10
   NAD + CoA + Butanal ⇌ H+ + NADH + Butyryl-CoA  (cytosol)
   Genes: AP009256_1_330
Subsystem: 2-deoxy-D-ribose degradation I

1. acetaldehyde:NAD+ oxidoreductase (CoA-acetylating), EC 1.2.1.10
   NAD + CoA + Acetaldehyde ⇌ H+ + NADH + Acetyl-CoA  (cytosol)
   Genes: AP009256_1_330
2. butanal:NAD+ oxidoreductase (CoA-acylating), EC 1.2.1.10
   NAD + CoA + Butanal ⇌ H+ + NADH + Butyryl-CoA  (cytosol)
   Genes: AP009256_1_330
Subsystem: sulfoacetaldehyde degradation IV

1. acetyl-CoA:phosphate acetyltransferase, EC 2.3.1.8
   Phosphate + Acetyl-CoA ⇌ CoA + Acetylphosphate  (cytosol)
   Genes: AP009256_1_710
2. acetyl-phosphate:sulfite S-acetyltransferase (acyl-phosphate hydrolysing, 2-oxoethyl-forming), EC 2.3.3.15
   Phosphate + Sulfoacetaldehyde → Acetylphosphate + Sulfite  (cytosol)
   Genes: AP009256_1_230
Subsystem: sulfoacetaldehyde degradation I

1. acetyl-CoA:phosphate acetyltransferase, EC 2.3.1.8
   Phosphate + Acetyl-CoA ⇌ CoA + Acetylphosphate  (cytosol)
   Genes: AP009256_1_710
2. acetyl-phosphate:sulfite S-acetyltransferase (acyl-phosphate hydrolysing, 2-oxoethyl-forming), EC 2.3.3.15
   Phosphate + Sulfoacetaldehyde → Acetylphosphate + Sulfite  (cytosol)
   Genes: AP009256_1_230
Subsystem: sulfolactate degradation II

1. L-Glutamate:NAD+ oxidoreductase (deaminating), EC 1.4.1.3
   H2O + NAD + L-Glutamate ⇌ H+ + NADH + 2-Oxoglutarate + NH3  (cytosol)
   Genes: AP009256_1_8
2. L-Alanine:2-oxoglutarate aminotransferase, EC 2.6.1.2
   2-Oxoglutarate + L-Alanine ⇌ Pyruvate + L-Glutamate  (cytosol)
   Genes: AP009256_1_862
Subsystem: L-alanine degradation II (to D-lactate)

1. L-Glutamate:NAD+ oxidoreductase (deaminating), EC 1.4.1.3
   H2O + NAD + L-Glutamate ⇌ H+ + NADH + 2-Oxoglutarate + NH3  (cytosol)
   Genes: AP009256_1_8
Subsystem: L-glutamate degradation I

1. L-Glutamate:NAD+ oxidoreductase (deaminating), EC 1.4.1.3
   H2O + NAD + L-Glutamate ⇌ H+ + NADH + 2-Oxoglutarate + NH3  (cytosol)
   Genes: AP009256_1_8
2. L-Glutamate:NADP+ oxidoreductase (deaminating), EC 1.4.1.3, 1.4.1.4
   H2O + NADP + L-Glutamate ⇌ H+ + NADPH + 2-Oxoglutarate + NH3  (cytosol)
   Genes: (AP009256_1_774 and AP009256_1_775) or AP009256_1_8
Subsystem: L-glutamate biosynthesis II

1. L-Glutamate:NAD+ oxidoreductase (deaminating), EC 1.4.1.3
   H2O + NAD + L-Glutamate ⇌ H+ + NADH + 2-Oxoglutarate + NH3  (cytosol)
   Genes: AP009256_1_8
Subsystem: 4-aminobutanoate degradation V

1. L-Glutamate:NAD+ oxidoreductase (deaminating), EC 1.4.1.3
   H2O + NAD + L-Glutamate ⇌ H+ + NADH + 2-Oxoglutarate + NH3  (cytosol)
   Genes: AP009256_1_8
2. L-Glutamate:NADP+ oxidoreductase (deaminating), EC 1.4.1.3, 1.4.1.4
   H2O + NADP + L-Glutamate ⇌ H+ + NADPH + 2-Oxoglutarate + NH3  (cytosol)
   Genes: (AP009256_1_774 and AP009256_1_775) or AP009256_1_8
Subsystem: L-glutamate degradation X

1. L-Glutamate:NAD+ oxidoreductase (deaminating), EC 1.4.1.3
   H2O + NAD + L-Glutamate ⇌ H+ + NADH + 2-Oxoglutarate + NH3  (cytosol)
   Genes: AP009256_1_8
Subsystem: ethene biosynthesis IV (engineered)

1. L-Glutamate:NADP+ oxidoreductase (deaminating), EC 1.4.1.3, 1.4.1.4
   H2O + NADP + L-Glutamate ⇌ H+ + NADPH + 2-Oxoglutarate + NH3  (cytosol)
   Genes: (AP009256_1_774 and AP009256_1_775) or AP009256_1_8
Subsystem: L-glutamate biosynthesis III

1. L-Alanine:2-oxoglutarate aminotransferase, EC 2.6.1.2
   2-Oxoglutarate + L-Alanine ⇌ Pyruvate + L-Glutamate  (cytosol)
   Genes: AP009256_1_862
Subsystem: L-alanine biosynthesis II

1. L-Alanine:2-oxoglutarate aminotransferase, EC 2.6.1.2
   2-Oxoglutarate + L-Alanine ⇌ Pyruvate + L-Glutamate  (cytosol)
   Genes: AP009256_1_862
Subsystem: PWY-8189

1. 2,5-dioxopentanoate:NADP+ 5-oxidoreductase, EC 1.2.1.3
   H2O + NADP + 2,5-Dioxopentanoate ⇌ 2 H+ + NADPH + 2-Oxoglutarate  (cytosol)
   Genes: AP009256_1_330
Subsystem: trans-4-hydroxy-L-proline degradation II

1. 2,5-dioxopentanoate:NADP+ 5-oxidoreductase, EC 1.2.1.3
   H2O + NADP + 2,5-Dioxopentanoate ⇌ 2 H+ + NADPH + 2-Oxoglutarate  (cytosol)
   Genes: AP009256_1_330
2. L-Arabinonate hydro-lyase, EC 4.2.1.25
   L-Arabinonate → H2O + 2-Dehydro-3-deoxy-L-pentonate  (cytosol)
   Genes: AP009256_1_559
Subsystem: L-arabinose degradation III

1. 2,5-dioxopentanoate:NADP+ 5-oxidoreductase, EC 1.2.1.3
   H2O + NADP + 2,5-Dioxopentanoate ⇌ 2 H+ + NADPH + 2-Oxoglutarate  (cytosol)
   Genes: AP009256_1_330
Subsystem: D-galacturonate degradation II

1. 2,5-dioxopentanoate:NADP+ 5-oxidoreductase, EC 1.2.1.3
   H2O + NADP + 2,5-Dioxopentanoate ⇌ 2 H+ + NADPH + 2-Oxoglutarate  (cytosol)
   Genes: AP009256_1_330
Subsystem: D-galactarate degradation II

1. 2,5-dioxopentanoate:NADP+ 5-oxidoreductase, EC 1.2.1.3
   H2O + NADP + 2,5-Dioxopentanoate ⇌ 2 H+ + NADPH + 2-Oxoglutarate  (cytosol)
   Genes: AP009256_1_330
Subsystem: D-glucarate degradation II

1. 2,5-dioxopentanoate:NADP+ 5-oxidoreductase, EC 1.2.1.3
   H2O + NADP + 2,5-Dioxopentanoate ⇌ 2 H+ + NADPH + 2-Oxoglutarate  (cytosol)
   Genes: AP009256_1_330
Subsystem: D-glucuronate degradation II

1. 2,5-dioxopentanoate:NADP+ 5-oxidoreductase, EC 1.2.1.3
   H2O + NADP + 2,5-Dioxopentanoate ⇌ 2 H+ + NADPH + 2-Oxoglutarate  (cytosol)
   Genes: AP009256_1_330
Subsystem: L-lyxonate degradation

1. 2,5-dioxopentanoate:NADP+ 5-oxidoreductase, EC 1.2.1.3
   H2O + NADP + 2,5-Dioxopentanoate ⇌ 2 H+ + NADPH + 2-Oxoglutarate  (cytosol)
   Genes: AP009256_1_330
2. D-Xylonate hydro-lyase, EC 4.2.1.82
   D-Xylonate → H2O + 2-Dehydro-3-deoxy-D-xylonate  (cytosol)
   Genes: AP009256_1_559
Subsystem: D-xylose degradation V

1. oxalate:oxygen oxidoreductase, EC 1.2.3.4
   2 H+ + O2 + Oxalate → 2 CO2 + H2O2  (cytosol)
   Genes: AP009256_1_1482 or AP009256_1_1596
Subsystem: oxalate degradation IV

1. ATP:acetate phosphotransferase, EC 2.7.2.1
   ATP + Acetate ⇌ ADP + Acetylphosphate  (cytosol)
   Genes: AP009256_1_545 or AP009256_1_711
2. ATP:propanoate phosphotransferase, EC 2.7.2.15, 2.7.2.1
   ATP + Propionate ⇌ ADP + Propionyl phosphate  (cytosol)
   Genes: AP009256_1_545 or AP009256_1_711
Subsystem: glycine degradation (Stickland reaction)

1. phosphate:oxaloacetate carboxy-lyase (adding phosphate;phosphoenolpyruvate-forming), EC 4.1.1.31
   H2O + CO2 + Phosphoenolpyruvate → Phosphate + H+ + Oxaloacetate  (cytosol)
   Genes: AP009256_1_26
Subsystem: CO2 fixation into oxaloacetate (anaplerotic)

1. L-Alanine:glyoxylate aminotransferase, EC 2.6.1.44
   Glyoxalate + L-Alanine → Pyruvate + Glycine  (cytosol)
   Genes: AP009256_1_254 or AP009256_1_959
Subsystem: glycine biosynthesis III

1. Succinate:CoA ligase (ADP-forming), EC 6.2.1.5
   ATP + CoA + Succinate ⇌ Phosphate + ADP + Succinyl-CoA  (cytosol)
   Genes: AP009256_1_835 and AP009256_1_836
2. Itaconate:CoA ligase (ADP-forming), EC 6.2.1.5
   H+ + ATP + CoA + Itaconate ⇌ Phosphate + ADP + Itaconyl-CoA  (cytosol)
   Genes: AP009256_1_835 and AP009256_1_836
Subsystem: adipate biosynthesis

1. Succinate:CoA ligase (ADP-forming), EC 6.2.1.5
   ATP + CoA + Succinate ⇌ Phosphate + ADP + Succinyl-CoA  (cytosol)
   Genes: AP009256_1_835 and AP009256_1_836
2. Itaconate:CoA ligase (ADP-forming), EC 6.2.1.5
   H+ + ATP + CoA + Itaconate ⇌ Phosphate + ADP + Itaconyl-CoA  (cytosol)
   Genes: AP009256_1_835 and AP009256_1_836
Subsystem: adipate degradation

1. UDP-N-acetyl-D-glucosamine 4-epimerase, EC 5.1.3.2
   UDP-N-acetylglucosamine ⇌ UDP-N-acetyl-D-galactosamine  (cytosol)
Subsystem: UDP-N-acetyl-D-galactosamine biosynthesis I

1. UDP-N-acetyl-D-glucosamine 4-epimerase, EC 5.1.3.2
   UDP-N-acetylglucosamine ⇌ UDP-N-acetyl-D-galactosamine  (cytosol)
Subsystem: teichuronic acid biosynthesis (B. subtilis 168)

1. ATP:L-aspartate 4-phosphotransferase, EC 2.7.2.4
   ATP + L-Aspartate ⇌ ADP + 4-Phospho-L-aspartate  (cytosol)
2. L-Aspartate-4-semialdehyde:NADP+ oxidoreductase (phosphorylating), EC 1.2.1.11
   Phosphate + NADP + L-Aspartate4-semialdehyde ⇌ H+ + NADPH + 4-Phospho-L-aspartate  (cytosol)
   Genes: AP009256_1_150
Subsystem: ectoine biosynthesis

1. ATP:L-aspartate 4-phosphotransferase, EC 2.7.2.4
   ATP + L-Aspartate ⇌ ADP + 4-Phospho-L-aspartate  (cytosol)
2. L-Aspartate-4-semialdehyde:NADP+ oxidoreductase (phosphorylating), EC 1.2.1.11
   Phosphate + NADP + L-Aspartate4-semialdehyde ⇌ H+ + NADPH + 4-Phospho-L-aspartate  (cytosol)
   Genes: AP009256_1_150
Subsystem: spermidine biosynthesis II

1. ATP:L-aspartate 4-phosphotransferase, EC 2.7.2.4
   ATP + L-Aspartate ⇌ ADP + 4-Phospho-L-aspartate  (cytosol)
2. L-Aspartate-4-semialdehyde:NADP+ oxidoreductase (phosphorylating), EC 1.2.1.11
   Phosphate + NADP + L-Aspartate4-semialdehyde ⇌ H+ + NADPH + 4-Phospho-L-aspartate  (cytosol)
   Genes: AP009256_1_150
Subsystem: PWY-6559-2

1. ATP:L-aspartate 4-phosphotransferase, EC 2.7.2.4
   ATP + L-Aspartate ⇌ ADP + 4-Phospho-L-aspartate  (cytosol)
2. L-Aspartate-4-semialdehyde:NADP+ oxidoreductase (phosphorylating), EC 1.2.1.11
   Phosphate + NADP + L-Aspartate4-semialdehyde ⇌ H+ + NADPH + 4-Phospho-L-aspartate  (cytosol)
   Genes: AP009256_1_150
Subsystem: norspermidine biosynthesis

1. ATP:L-aspartate 4-phosphotransferase, EC 2.7.2.4
   ATP + L-Aspartate ⇌ ADP + 4-Phospho-L-aspartate  (cytosol)
2. L-Aspartate-4-semialdehyde:NADP+ oxidoreductase (phosphorylating), EC 1.2.1.11
   Phosphate + NADP + L-Aspartate4-semialdehyde ⇌ H+ + NADPH + 4-Phospho-L-aspartate  (cytosol)
   Genes: AP009256_1_150
Subsystem: grixazone biosynthesis

1. ATP:L-aspartate 4-phosphotransferase, EC 2.7.2.4
   ATP + L-Aspartate ⇌ ADP + 4-Phospho-L-aspartate  (cytosol)
2. L-Aspartate-4-semialdehyde:NADP+ oxidoreductase (phosphorylating), EC 1.2.1.11
   Phosphate + NADP + L-Aspartate4-semialdehyde ⇌ H+ + NADPH + 4-Phospho-L-aspartate  (cytosol)
   Genes: AP009256_1_150
Subsystem: L-methionine biosynthesis IV

1. ATP:L-aspartate 4-phosphotransferase, EC 2.7.2.4
   ATP + L-Aspartate ⇌ ADP + 4-Phospho-L-aspartate  (cytosol)
2. L-Aspartate-4-semialdehyde:NADP+ oxidoreductase (phosphorylating), EC 1.2.1.11
   Phosphate + NADP + L-Aspartate4-semialdehyde ⇌ H+ + NADPH + 4-Phospho-L-aspartate  (cytosol)
   Genes: AP009256_1_150
Subsystem: platensimycin biosynthesis

1. ATP:L-aspartate 4-phosphotransferase, EC 2.7.2.4
   ATP + L-Aspartate ⇌ ADP + 4-Phospho-L-aspartate  (cytosol)
2. L-Aspartate-4-semialdehyde:NADP+ oxidoreductase (phosphorylating), EC 1.2.1.11
   Phosphate + NADP + L-Aspartate4-semialdehyde ⇌ H+ + NADPH + 4-Phospho-L-aspartate  (cytosol)
   Genes: AP009256_1_150
Subsystem: cremeomycin biosynthesis

1. L-Aspartate:ammonia ligase (AMP-forming), EC 6.3.5.4
   ATP + NH3 + L-Aspartate → PPi + 2 H+ + AMP + L-Asparagine  (cytosol)
   Genes: AP009256_1_1119
2. L-aspartate:L-glutamine amido-ligase (AMP-forming), EC 6.3.5.4
   H2O + ATP + L-Glutamine + L-Aspartate → PPi + 2 H+ + AMP + L-Glutamate + L-Asparagine  (cytosol)
   Genes: AP009256_1_1119
Subsystem: L-asparagine biosynthesis I

1. L-Aspartate:ammonia ligase (AMP-forming), EC 6.3.5.4
   ATP + NH3 + L-Aspartate → PPi + 2 H+ + AMP + L-Asparagine  (cytosol)
   Genes: AP009256_1_1119
Subsystem: L-asparagine biosynthesis II

1. L-Asparagine amidohydrolase, EC 3.5.1.38, 3.5.1.2
   H2O + L-Asparagine → NH3 + L-Aspartate  (cytosol)
   Genes: AP009256_1_1166 or AP009256_1_60
Subsystem: PWY-8402

1. L-Aspartate ammonia-lyase, EC 3.5.1.38, 3.5.1.2
   L-Aspartate → NH3 + Fumarate  (cytosol)
   Genes: AP009256_1_1166 or AP009256_1_60
Subsystem: PWY-8419

1. L-Phenylalanine:2-oxoglutarate aminotransferase, EC 2.6.1.1, 2.6.1.57, 2.6.1.27
   2-Oxoglutarate + L-Phenylalanine ⇌ L-Glutamate + Phenylpyruvate  (cytosol)
   Genes: AP009256_1_205 or AP009256_1_254
Subsystem: L-homophenylalanine biosynthesis

1. (S)-Lactate:NAD+ oxidoreductase, EC 1.1.1.27
   NAD + L-Lactate ⇌ H+ + Pyruvate + NADH  (cytosol)
   Genes: AP009256_1_1158
2. 3-Mercaptolactate:NAD+ oxidoreductase, EC 1.1.1.27
   NAD + 3-Mercaptolactate ⇌ H+ + NADH + Mercaptopyruvate  (cytosol)
   Genes: AP009256_1_1158
Subsystem: pyruvate fermentation to lactate

1. Acetyl-CoA:carbon-dioxide ligase (ADP-forming), EC 6.4.1.2
   ATP + Acetyl-CoA + H2CO3 → Phosphate + H+ + ADP + Malonyl-CoA  (cytosol)
   Genes: AP009256_1_263 or AP009256_1_264
Subsystem: jadomycin biosynthesis

1. L-threonine acetaldehyde-lyase (glycine-forming), EC 4.1.2.48, 4.1.2.5
   L-Threonine → Acetaldehyde + Glycine  (cytosol)
2. L-Allothreonine acetaldehyde-lyase, EC 4.1.2.48, 4.1.2.5
   L-Allothreonine ⇌ Acetaldehyde + Glycine  (cytosol)
Subsystem: glycine biosynthesis IV

1. Urea:carbon-dioxide ligase (ADP-forming), EC 6.3.4.6
   ATP + H2CO3 + Urea → Phosphate + H+ + ADP + Allophanate  (cytosol)
   Genes: AP009256_1_263
2. Urea carboxylase, EC 6.3.4.6
   H2O + CO2 + ATP + Urea → Phosphate + 2 H+ + ADP + Allophanate  (cytosol)
   Genes: AP009256_1_263
Subsystem: urea degradation I

1. sn-Glycerol-3-phosphate:NAD+ 2-oxidoreductase, EC 1.1.1.94
   H+ + NADH + Glycerone-phosphate → NAD + Glycerol-3-phosphate  (cytosol)
   Genes: AP009256_1_194
2. sn-Glycerol-3-phosphate:NADP+ 2-oxidoreductase, EC 1.1.1.94
   H+ + NADPH + Glycerone-phosphate → NADP + Glycerol-3-phosphate  (cytosol)
   Genes: AP009256_1_194
Subsystem: CDP-diacylglycerol biosynthesis I

1. sn-Glycerol-3-phosphate:NAD+ 2-oxidoreductase, EC 1.1.1.94
   H+ + NADH + Glycerone-phosphate → NAD + Glycerol-3-phosphate  (cytosol)
   Genes: AP009256_1_194
2. sn-Glycerol-3-phosphate:NADP+ 2-oxidoreductase, EC 1.1.1.94
   H+ + NADPH + Glycerone-phosphate → NADP + Glycerol-3-phosphate  (cytosol)
   Genes: AP009256_1_194
Subsystem: CDP-diacylglycerol biosynthesis III

1. sn-Glycerol-3-phosphate:NAD+ 2-oxidoreductase, EC 1.1.1.94
   H+ + NADH + Glycerone-phosphate → NAD + Glycerol-3-phosphate  (cytosol)
   Genes: AP009256_1_194
2. sn-Glycerol-3-phosphate:NADP+ 2-oxidoreductase, EC 1.1.1.94
   H+ + NADPH + Glycerone-phosphate → NADP + Glycerol-3-phosphate  (cytosol)
   Genes: AP009256_1_194
Subsystem: CDP-diacylglycerol biosynthesis II

1. L-Cysteine:2-oxoglutarate aminotransferase, EC 2.6.1.1, 2.6.1.57, 2.6.1.27
   2-Oxoglutarate + L-Cysteine ⇌ L-Glutamate + Mercaptopyruvate  (cytosol)
   Genes: AP009256_1_205 or AP009256_1_254
Subsystem: L-cysteine degradation III

1. 3-aminopropanal:NAD+ oxidoreductase, EC 1.2.1.3
   2 H+ + NADH + beta-Alanine ⇌ H2O + NAD + 3-Aminopropanal  (cytosol)
   Genes: AP009256_1_330
2. 4-aminobutanal:NAD+ 1-oxidoreductase, EC 1.2.1.3
   H2O + NAD + 4-Aminobutanal → 2 H+ + NADH + GABA  (cytosol)
   Genes: AP009256_1_330
Subsystem: putrescine degradation V

1. 5,10-Methylenetetrahydrofolate:glycine hydroxymethyltransferase, EC 2.1.2.1
   H2O + Glycine + 5-10-Methylenetetrahydrofolate ⇌ L-Serine + Tetrahydrofolate  (cytosol)
   Genes: AP009256_1_939
2. 5,10-methylenetetrahydromethanopterin:glycine hydroxymethyltransferase, EC 2.1.2.1
   L-Serine + H4MPT → H2O + Glycine + 5,10-Methylenetetrahydromethanopterin  (cytosol)
   Genes: AP009256_1_939 Closed in the default model.
Subsystem: glycine biosynthesis I

1. UMP:diphosphate phospho-alpha-D-ribosyltransferase, EC 2.4.2.9
   PRPP + Uracil → PPi + H+ + UMP  (cytosol)
   Genes: AP009256_1_133
Subsystem: pyrimidine nucleobases salvage I

1. chorismate pyruvate-lyase (amino-accepting; anthranilate-forming), EC 4.1.3.27
   NH3 + Chorismate → H2O + H+ + Pyruvate + Anthranilate  (cytosol)
   Genes: AP009256_1_816
2. Chorismate pyruvate-lyase (amino-accepting), EC 4.1.3.27
   L-Glutamine + Chorismate → H+ + Pyruvate + L-Glutamate + Anthranilate  (cytosol)
   Genes: AP009256_1_816
Subsystem: 4-hydroxy-2(1H)-quinolone biosynthesis

1. Glycerol:NAD+ oxidoreductase, EC 1.1.1.1
   NAD + Glycerol ⇌ H+ + NADH + D-Glyceraldehyde  (cytosol)
   Genes: AP009256_1_1184 or AP009256_1_1451 or AP009256_1_330 or AP009256_1_414 or AP009256_1_906
Subsystem: cytidine-5'-diphosphate-glycerol biosynthesis

1. ATP:D-ribose-5-phosphate diphosphotransferase, EC 2.7.6.1
   ATP + ribose-5-phosphate → H+ + AMP + PRPP  (cytosol)
   Genes: AP009256_1_1535 or AP009256_1_935
2. ATP:D-ribose-5-phosphate diphosphotransferase, EC 2.7.6.1
   ATP + alpha-D-Ribose 5-phosphate → H+ + AMP + PRPP  (cytosol)
   Genes: AP009256_1_1535 or AP009256_1_935
Subsystem: PRPP biosynthesis

1. D-ribose-5-phosphate aldose-ketose-isomerase, EC 5.3.1.6
   ribose-5-phosphate ⇌ D-Ribulose5-phosphate  (cytosol)
   Genes: AP009256_1_372
2. D-ribose-5-phosphate aldose-ketose-isomerase, EC 5.3.1.6
   alpha-D-Ribose 5-phosphate ⇌ D-Ribulose5-phosphate  (cytosol)
   Genes: AP009256_1_372
Subsystem: RIB5PISOM-RXN-PWY

1. D-Ribose 1,5-phosphomutase, EC 5.4.2.2
   Ribose 1-phosphate ⇌ ribose-5-phosphate  (cytosol)
   Genes: AP009256_1_376
2. D-Ribose 1,5-phosphomutase, EC 5.4.2.2
   Ribose 1-phosphate ⇌ alpha-D-Ribose 5-phosphate  (cytosol)
   Genes: AP009256_1_376
Subsystem: purine ribonucleosides degradation

1. D-Glyceraldehyde-3-phosphate:NAD+ oxidoreductase(phosphorylating), EC 1.2.1.12
   Phosphate + NAD + Glyceraldehyde3-phosphate ⇌ H+ + NADH + 1,3-Bisphospho-D-glycerate  (cytosol)
   Genes: AP009256_1_1121
2. D-Glyceraldehyde-3-phosphate:NADP+ oxidoreductase(phosphorylating), EC 1.2.1.13
   H+ + NADPH + 1,3-Bisphospho-D-glycerate → Phosphate + NADP + Glyceraldehyde3-phosphate  (cytosol)
   Genes: AP009256_1_1121
Subsystem: GAPDHSYNEC-RXN-PWY

1. Uridine ribohydrolase, EC 3.2.2.3
   H2O + Uridine ⇌ Uracil + D-Ribose  (cytosol)
   Genes: AP009256_1_1195 or AP009256_1_1537 or AP009256_1_1596
2. Uridine ribohydrolase, EC 3.2.2.3
   H2O + Uridine ⇌ Uracil + beta-D-Ribofuranose  (cytosol)
   Genes: AP009256_1_1195 or AP009256_1_1537 or AP009256_1_1596
Subsystem: pyrimidine ribonucleosides salvage II

1. Isopentenyl-diphosphate delta3-delta2-isomerase, EC 5.3.3.2
   Isopentenyldiphosphate ⇌ DMAPP  (cytosol)
2. Isopentenyl phosphate isomerase, EC 5.3.3.2
   Isopentenyl phosphate ⇌ DMAP  (cytosol)
Subsystem: mevalonate pathway II (archaea)

1. Isopentenyl-diphosphate delta3-delta2-isomerase, EC 5.3.3.2
   Isopentenyldiphosphate ⇌ DMAPP  (cytosol)
2. Isopentenyl phosphate isomerase, EC 5.3.3.2
   Isopentenyl phosphate ⇌ DMAP  (cytosol)
Subsystem: bisabolene biosynthesis (engineered)

1. Isopentenyl-diphosphate delta3-delta2-isomerase, EC 5.3.3.2
   Isopentenyldiphosphate ⇌ DMAPP  (cytosol)
2. Isopentenyl phosphate isomerase, EC 5.3.3.2
   Isopentenyl phosphate ⇌ DMAP  (cytosol)
Subsystem: isoprene biosynthesis II (engineered)

1. Isopentenyl-diphosphate delta3-delta2-isomerase, EC 5.3.3.2
   Isopentenyldiphosphate ⇌ DMAPP  (cytosol)
2. Isopentenyl phosphate isomerase, EC 5.3.3.2
   Isopentenyl phosphate ⇌ DMAP  (cytosol)
Subsystem: mevalonate pathway I

1. Butanoate:CoA ligase (AMP-forming), EC 6.2.1.2, 6.2.1.3
   ATP + CoA + Butyrate → PPi + H+ + AMP + Butyryl-CoA  (cytosol)
   Genes: AP009256_1_1464 or AP009256_1_747 or AP009256_1_801 or AP009256_1_806
2. (3R)-3-Hydroxyacyl-CoA:NADP+ oxidoreductase, EC 1.1.1.330
   NADP + (R)-3-Hydroxyacyl-CoA ⇌ H+ + NADPH + 3-Oxoacyl-CoA  (cytosol)
   Genes: AP009256_1_653
Subsystem: 4-oxopentanoate degradation

1. 5,10-methylenetetrahydrofolate:NADP+ oxidoreductase, EC 1.5.1.5
   NADP + 5-10-Methylenetetrahydrofolate ⇌ NADPH + 5-10-Methenyltetrahydrofolate  (cytosol)
   Genes: AP009256_1_694
2. 5,10-Methenyltetrahydrofolate 5-hydrolase(decyclizing), EC 3.5.4.9
   H2O + 5-10-Methenyltetrahydrofolate ⇌ H+ + 10-Formyltetrahydrofolate  (cytosol)
   Genes: AP009256_1_694
Subsystem: formaldehyde oxidation VII (THF pathway)

1. GMP:diphosphate 5-phospho-alpha-D-ribosyltransferase, EC 2.4.2.22
   PRPP + Guanine → PPi + H+ + GMP  (cytosol)
   Genes: AP009256_1_834
2. XMP:pyrophosphate phosphoribosyltransferase, EC 2.4.2.22
   PRPP + XAN → PPi + H+ + XMP  (cytosol)
   Genes: AP009256_1_714
Subsystem: xanthine and xanthosine salvage

1. (S)-Malate:CoA ligase (ADP-forming), EC 6.2.1.9
   ATP + CoA + L-Malate → Phosphate + ADP + Malyl-CoA  (cytosol)
   Genes: AP009256_1_835 and AP009256_1_836
2. (3R)-3-Hydroxyacyl-CoA:NADP+ oxidoreductase, EC 1.1.1.330
   NADP + (R)-3-Hydroxyacyl-CoA ⇌ H+ + NADPH + 3-Oxoacyl-CoA  (cytosol)
   Genes: AP009256_1_653
Subsystem: ethylmalonyl-CoA pathway

1. S-(5-deoxy-D-ribos-5-yl)-L-homocysteine homocysteine-lyase, EC 4.4.1.21
   H2O + S-Ribosylhomocysteine ⇌ Homocysteine + D-Ribose  (cytosol)
   Genes: AP009256_1_510
2. S-ribosylhomocysteine lyase, EC 4.4.1.21
   S-Ribosylhomocysteine ⇌ Homocysteine + 4-5-dihydroxy-2-3-pentanedione  (cytosol)
   Genes: AP009256_1_510
Subsystem: autoinducer AI-2 biosynthesis I

1. S-(5-deoxy-D-ribos-5-yl)-L-homocysteine homocysteine-lyase, EC 4.4.1.21
   H2O + S-Ribosylhomocysteine ⇌ Homocysteine + D-Ribose  (cytosol)
   Genes: AP009256_1_510
2. S-ribosylhomocysteine lyase, EC 4.4.1.21
   S-Ribosylhomocysteine ⇌ Homocysteine + 4-5-dihydroxy-2-3-pentanedione  (cytosol)
   Genes: AP009256_1_510
Subsystem: autoinducer AI-2 biosynthesis II (Vibrio)

1. ATP:D-mannose 6-phosphotransferase, EC 2.7.1.1, 2.7.1.2
   ATP + D-Mannose → H+ + ADP + D-mannose-6-phosphate  (cytosol)
   Genes: AP009256_1_995
Subsystem: CMP-2-keto-3-deoxy-D-glycero-D-galacto-nononate biosynthesis

1. ATP:D-mannose 6-phosphotransferase, EC 2.7.1.1, 2.7.1.2
   ATP + D-Mannose → H+ + ADP + D-mannose-6-phosphate  (cytosol)
   Genes: AP009256_1_995
Subsystem: PWY3O-1743

1. Carbamoyl-phosphate:L-ornithine carbamoyltransferase, EC 2.1.3.3
   Carbamoylphosphate + Ornithine → Phosphate + H+ + Citrulline  (cytosol)
   Genes: AP009256_1_958
Subsystem: ARGDEGRAD-PWY2

1. Carbamoyl-phosphate:L-ornithine carbamoyltransferase, EC 2.1.3.3
   Carbamoylphosphate + Ornithine → Phosphate + H+ + Citrulline  (cytosol)
   Genes: AP009256_1_958
Subsystem: L-citrulline degradation

1. Carbamoyl-phosphate:L-ornithine carbamoyltransferase, EC 2.1.3.3
   Carbamoylphosphate + Ornithine → Phosphate + H+ + Citrulline  (cytosol)
   Genes: AP009256_1_958
Subsystem: PWY-8187

1. L-Threonine:NAD+ oxidoreductase, EC 1.1.1.103
   NAD + L-Threonine → H+ + NADH + L-2-Amino-acetoacetate  (cytosol)
   Genes: AP009256_1_414
Subsystem: aminopropanol phosphate biosynthesis II

1. L-Threonine:NAD+ oxidoreductase, EC 1.1.1.103
   NAD + L-Threonine → H+ + NADH + L-2-Amino-acetoacetate  (cytosol)
   Genes: AP009256_1_414
Subsystem: L-threonine degradation II

1. UDP-L-arabinose 4-epimerase, EC 5.1.3.5
   UDP-L-arabinose ⇌ UDP-xylose  (cytosol)
   Genes: AP009256_1_402
Subsystem: UDP-beta-L-arabinose biosynthesis I (from UDP-alpha-D-xylose)

1. L-Glutamate:methylamine ligase (ADP-forming), EC 6.3.4.12
   ATP + L-Glutamate + Methanamine → Phosphate + H+ + ADP + N5-Methyl-L-glutamine  (cytosol)
   Genes: AP009256_1_1164
Subsystem: methylamine degradation II

1. ATP:D-xylulose 5-phosphotransferase, EC 2.7.1.17
   ATP + D-Lyxulose → H+ + ADP + D-Xylulose5-phosphate  (cytosol)
   Genes: AP009256_1_442
Subsystem: D-arabitol degradation

1. 5,10-Methenyltetrahydrofolate 5-hydrolase(decyclizing), EC 3.5.4.9
   H2O + 5-10-Methenyltetrahydrofolate ⇌ H+ + 10-Formyltetrahydrofolate  (cytosol)
   Genes: AP009256_1_694
Subsystem: tetrahydrofolate salvage from 5,10-methenyltetrahydrofolate

1. 3-Sulfo-L-alanine carboxy-lyase (taurine-forming), EC 4.1.1.29
   H+ + L-Cysteate → CO2 + Taurine  (cytosol)
   Genes: AP009256_1_494
Subsystem: taurine biosynthesis I

1. 3-Sulfo-L-alanine carboxy-lyase (taurine-forming), EC 4.1.1.29
   H+ + L-Cysteate → CO2 + Taurine  (cytosol)
   Genes: AP009256_1_494
Subsystem: L-glutamate degradation IX (via 4-aminobutanoate)

1. ATP:butanoate 1-phosphotransferase, EC 2.7.2.7, 2.7.2.1, 2.7.2.15, 2.7.2.14
   ATP + Butyrate ⇌ ADP + Butanoylphosphate  (cytosol)
2. ATP:branched-chain-fatty-acid 1-phosphotransferase, EC 2.7.2.7, 2.7.2.1, 2.7.2.15, 2.7.2.14
   H+ + ATP + Isobutyrate ⇌ ADP + 2-Methylpropionyl phosphate  (cytosol)
Subsystem: pyruvate fermentation to butanoate

1. chorismate:L-glutamine aminotransferase, EC 2.6.1.85
   L-Glutamine + Chorismate ⇌ L-Glutamate + ADC  (cytosol)
   Genes: AP009256_1_816
2. 4-amino-4-deoxychorismate pyruvate-lyase, EC 4.1.3.38
   ADC → H+ + Pyruvate + ABEE  (cytosol)
   Genes: AP009256_1_79
Subsystem: 4-aminobenzoate biosynthesis

1. chorismate:L-glutamine aminotransferase, EC 2.6.1.85
   L-Glutamine + Chorismate ⇌ L-Glutamate + ADC  (cytosol)
   Genes: AP009256_1_816
Subsystem: chloramphenicol biosynthesis

1. L-arogenate:2-oxoglutarate aminotransferase, EC 2.6.1.1, 2.6.1.57, 2.6.1.27
   Oxaloacetate + Pretyrosine ⇌ L-Aspartate + Prephenate  (cytosol)
   Genes: AP009256_1_205 or AP009256_1_254
2. L-arogenate:2-oxoglutarate aminotransferase, EC 2.6.1.79
   2-Oxoglutarate + Pretyrosine ⇌ L-Glutamate + Prephenate  (cytosol)
   Genes: AP009256_1_254
Subsystem: L-tyrosine biosynthesis II

1. L-arogenate:2-oxoglutarate aminotransferase, EC 2.6.1.1, 2.6.1.57, 2.6.1.27
   Oxaloacetate + Pretyrosine ⇌ L-Aspartate + Prephenate  (cytosol)
   Genes: AP009256_1_205 or AP009256_1_254
2. L-arogenate:2-oxoglutarate aminotransferase, EC 2.6.1.79
   2-Oxoglutarate + Pretyrosine ⇌ L-Glutamate + Prephenate  (cytosol)
   Genes: AP009256_1_254
Subsystem: L-phenylalanine biosynthesis II